Glutathione metabolism - Helicobacter pylori oki422
KEGG pathway hpyf00480
Organism: Helicobacter pylori oki422 (Prokaryotes > Bacteria > Campylobacterota > Helicobacter)
Genes are placed on KEGG's reference pathway by orthology. The organism may not use every step.
Class: Metabolism > Metabolism of other amino acids

Reactions:
  Glutathione => Cys-Gly + L-Glutamate. Glutathione + H2O <=> Cys-Gly + L-Glutamate (R00494, EC 3.4.19.13). Catalysed by gamma-glutamyltranspeptidase / glutathione hydrolase: HPOKI422_05920.
  Glutathione + L-Amino acid => (5-L-Glutamyl)-L-amino acid + Cys-Gly. Glutathione + L-Amino acid <=> Cys-Gly + (5-L-Glutamyl)-L-amino acid (R01262, EC 2.3.2.2). Catalysed by gamma-glutamyltranspeptidase / glutathione hydrolase: HPOKI422_05920.
  R-S-Glutathione => R-S-Cysteinylglycine + L-Glutamate. R-S-Glutathione + H2O <=> R-S-Cysteinylglycine + L-Glutamate (R03916, EC 2.3.2.2). Catalysed by gamma-glutamyltranspeptidase / glutathione hydrolase: HPOKI422_05920.
  NADP+ => NADPH. Isocitrate + NADP+ <=> 2-Oxoglutarate + CO2 + NADPH + H+ (R00267, EC 1.1.1.42). Catalysed by isocitrate dehydrogenase: HPOKI422_00170.
  NADP+ => NADPH. beta-D-Glucose 6-phosphate + NADP+ <=> D-Glucono-1,5-lactone 6-phosphate + NADPH + H+ (R02736, EC 1.1.1.363, 1.1.1.49). Catalysed by glucose-6-phosphate 1-dehydrogenase: HPOKI422_05805.
  Putrescine => Spermidine. S-Adenosylmethioninamine + Putrescine <=> 5'-Methylthioadenosine + Spermidine (R01920, EC 2.5.1.16). Catalysed by spermidine synthase: speE (HPOKI422_02845).
  Cadaverine => Aminopropylcadaverine. S-Adenosylmethioninamine + Cadaverine <=> 5'-Methylthioadenosine + Aminopropylcadaverine (R08359, EC 2.5.1.16). Catalysed by spermidine synthase: speE.

Other genes on the map:
  HPOKI422_04165: aminopeptidase
